EMBL GEMs Enterococcus saccharolyticus subsp saccharolyticus ATCC 43076: Nucleotide Metabolism
Organism: Enterococcus saccharolyticus subsp saccharolyticus ATCC 43076
4 reactions and 4 genes.
The model file names no subsystems; reactions are grouped by the subsystem or pathway that their identifiers have in BiGG, VMH, KEGG or MetaCyc, so a group may be only a fragment of its pathway.

1. Adenylate kinase (Inorganic triphosphate) (ADK2), EC 2.7.4.3
   AMP + Inorganic triphosphate ⇌ ADP + Diphosphate  (cytosol)
   Genes: WP_016176274.1

2. CMP deaminase (CMPDAi), EC 3.5.4.12
   CMP + H+ + H2O → Ammonium + UMP  (cytosol)
   Genes: WP_016175196.1

3. CTP synthase  NH3 (CTPS1), EC 6.3.4.2
   ATP + Ammonium + UTP → ADP + CTP + 2 H+ + Phosphate  (cytosol)
   Genes: WP_016174392.1

4. 5-Methylcytosine aminohydrolase (MCSNAH), EC 3.5.4.1
   H+ + H2O + 5-Methylcytosine ⇌ Ammonium + Thymine  (cytosol)
   Genes: WP_016175820.1

Genes: WP_016176274.1, WP_016175196.1, WP_016174392.1, WP_016175820.1